A KEGG organism pathway
Organism: Paenibacillus sp. FSL R5-0345 (Prokaryotes > Bacteria > Bacilli > Paenibacillus)
Projected from a reference pathway through KEGG orthologs, so not all of it need apply to this organism.

Reaction sequence 1 (genes listed for only part of it):
1) D-Fructose 6-phosphate <=> D-Mannose 6-phosphate. D-Mannose 6-phosphate <=> D-Fructose 6-phosphate (R00772, EC 5.3.1.8). Catalysed by mannose-6-phosphate isomerase: R50345_06690, R50345_22600.
2) D-Mannose 6-phosphate <=> D-Mannose 1-phosphate. Reaction R01818. No gene is listed for this step.
3) D-Mannose 1-phosphate => GDP-mannose. GTP + D-Mannose 1-phosphate <=> Diphosphate + GDP-mannose (R00885, EC 2.7.7.13). Catalysed by mannose-1-phosphate guanylyltransferase: R50345_04595, R50345_01545.

Further reactions:
* D-Fructose => D-Fructose 6-phosphate. ATP + D-Fructose <=> ADP + D-Fructose 6-phosphate (R00760, EC 2.7.1.4). Catalysed by fructokinase: R50345_08510, R50345_22460, R50345_07430.
* D-Fructose 6-phosphate => D-Fructose 1,6-bisphosphate. ATP + D-Fructose 6-phosphate <=> ADP + D-Fructose 1,6-bisphosphate (R00756, EC 2.7.1.11). Catalysed by 6-phosphofructokinase 1: R50345_10720.
* D-Fructose 1,6-bisphosphate => D-Fructose 6-phosphate. D-Fructose 1,6-bisphosphate + H2O <=> D-Fructose 6-phosphate + Orthophosphate (R00762, EC 3.1.3.11). Catalysed by fructose-1,6-bisphosphatase II: glpX (R50345_05185).
* D-Fructose 1,6-bisphosphate <=> D-Glyceraldehyde 3-phosphate. D-Fructose 1,6-bisphosphate <=> Glycerone phosphate + D-Glyceraldehyde 3-phosphate (R01068, EC 4.1.2.13). Catalysed by fructose-bisphosphate aldolase, class I: R50345_17485; fructose-bisphosphate aldolase, class II: R50345_00630.
* D-Glyceraldehyde 3-phosphate <=> Glycerone phosphate (R01015, EC 5.3.1.1). Catalysed by triosephosphate isomerase (TIM): tpiA (R50345_00965).
* D-Fructose 1-phosphate <=> Glycerone phosphate + D-Glyceraldehyde (R02568, EC 4.1.2.13). Catalysed by fructose-bisphosphate aldolase, class I: R50345_17485; fructose-bisphosphate aldolase, class II: R50345_00630.
* D-Fructose 1-phosphate => D-Fructose 1,6-bisphosphate. ATP + D-Fructose 1-phosphate <=> ADP + D-Fructose 1,6-bisphosphate (R13203, EC 2.7.1.56). Catalysed by 1-phosphofructokinase: R50345_21985.
* D-Fructose => D-Fructose 1-phosphate. Protein N(pi)-phospho-L-histidine + D-Fructose <=> Protein histidine + D-Fructose 1-phosphate (R03232, EC 2.7.1.202). Catalysed by fructose PTS system EIIBC or EIIC component: R50345_21980.
* 1,4-beta-D-Mannan => D-Mannose. 1,4-beta-D-Mannan + (n-1) H2O <=> n D-Mannose (R01332, EC 3.2.1.78). Catalysed by mannan endo-1,4-beta-mannosidase: R50345_04600, R50345_04605, R50345_22815.
* Fructan => D-Fructose. Fructan(n+1) + H2O <=> D-Fructose + Fructan(n) (R00879, EC 3.2.1.80). Catalysed by fructan beta-fructosidase: R50345_07425.
* L-Rhamnose <=> L-Rhamnulose (R02437, EC 5.3.1.14). Catalysed by L-rhamnose isomerase: R50345_11600, R50345_17450.
* L-Rhamnulose => L-Rhamnulose 1-phosphate. ATP + L-Rhamnulose <=> ADP + L-Rhamnulose 1-phosphate (R03014, EC 2.7.1.5). Catalysed by rhamnulokinase: R50345_17455.
* L-Rhamnulose 1-phosphate => (S)-Lactaldehyde + Glycerone phosphate. L-Rhamnulose 1-phosphate <=> Glycerone phosphate + (S)-Lactaldehyde (R02263, EC 4.1.2.19). Catalysed by rhamnulose-1-phosphate aldolase: R50345_17445.
* D-Sorbitol <=> D-Fructose. D-Sorbitol + NAD+ <=> D-Fructose + NADH + H+ (R00875, EC 1.1.1.14). Catalysed by L-iditol 2-dehydrogenase: R50345_14650.
* alpha-D-Glucose <=> D-Fructose (R00878, EC 5.3.1.5). Catalysed by xylose isomerase: R50345_26790.
* L-Fucose <=> L-Fuculose (R03163, EC 5.3.1.25, 5.3.1.3). Catalysed by L-fucose/D-arabinose isomerase: fucI (R50345_07805).
* L-Fuculose 1-phosphate => (S)-Lactaldehyde + Glycerone phosphate. L-Fuculose 1-phosphate <=> Glycerone phosphate + (S)-Lactaldehyde (R02262, EC 4.1.2.17). Catalysed by L-fuculose-phosphate aldolase: R50345_07815.
* D-Mannitol 1-phosphate <=> D-Fructose 6-phosphate. D-Mannitol 1-phosphate + NAD+ <=> D-Fructose 6-phosphate + NADH + H+ (R00758, EC 1.1.1.17). Catalysed by mannitol-1-phosphate 5-dehydrogenase: R50345_11415.

Name of this pathway: Fructose and mannose metabolism - Paenibacillus sp. FSL R5-0345
KEGG pathway paef00051
Class: Metabolism > Carbohydrate metabolism
